One subsystem of iJN1411final (janisshin/fitPerturbData), a genome-scale metabolic model of Pseudomonas putida KT2440: 5 reactions and 5 genes.

1. phosphopentomutase, EC 5.4.2.7
   alpha D Ribose 1 phosphate <-> alpha D Ribose 5 phosphate  (cytosol)
   Genes: PP_1777 or PP_5288

2. phosphoribosylpyrophosphate synthetase, EC 2.7.6.1
   ATP + alpha D Ribose 5 phosphate <-> AMP + H + 5 Phospho alpha D ribose 1 diphosphate  (cytosol)
   Genes: PP_0722

3. ribose 1 phosphokinase
   ATP + alpha D Ribose 1 phosphate -> ADP + H + D Ribose 1 5 bisphosphate  (cytosol)

4. ribose 1 5 bisphosphokinase, EC 2.7.4.23
   ATP + D Ribose 1 5 bisphosphate -> ADP + 5 Phospho alpha D ribose 1 diphosphate  (cytosol)
   Genes: PP_4469

5. ribokinase, EC 2.7.1.15
   ATP + D Ribose -> ADP + H + alpha D Ribose 5 phosphate  (cytosol)
   Genes: PP_2458

Subsystem: Alternate Carbon  Ribose Metabolism